Transport, extracellular in Homo sapiens (part 91 of 94)
Subsystem of Male whole body metabolic reconstruction, Harvetta. (Digital-Metabolic-Twin-Centre/gpuGEM), a genome-scale metabolic model of Homo sapiens. It holds 17797 reactions and 281 genes.

- L-Tryptophan [cytosol] + Hydroxykynurenine [extracellular space] ⇌ Hydroxykynurenine [cytosol] + L-Tryptophan [extracellular space]. Transport of 3-Hydroxy-L-Kynurenine, encoded by SLC7A5.
- L-Tryptophan [extracellular space] ⇌ L-Tryptophan [cytosol]. L-Tryptophan Transport, encoded by SLC6A14 or (SLC6A19 and CLTRN) or (SLC6A19 and ACE2). MetaNetX MNXR104949.
- L-Arginine [extracellular space] + L-Tryptophan [cytosol] → L-Arginine [cytosol] + L-Tryptophan [extracellular space]. Amino Acid-Polyamine-Organocation (Apc) Tcdb:2.A.3.8.15, encoded by SLC7A9. MetaNetX MNXR105924.
- L-Tryptophan [cytosol] → L-Tryptophan [bpS]. L-Tryptophan Transport in via Sodium SymportL-Tryptophan Transport (Spleen), encoded by SLC6A14 or (SLC6A19 and CLTRN) or (SLC6A19 and ACE2).
- H2O [cytosol] + ATP [cytosol] + PC(18:1(9Z)e/2:0) [cytosol] → Hydrogen Ion [cytosol] + ADP [cytosol] + Phosphate [cytosol] + PC(18:1(9Z)e/2:0) [extracellular space]. Transport of 1-Alkyl 2-Acteylglycerol 3-Phosphocholine, encoded by ABCB4 or ABCA1 or ATP8B1 or ATP8B2 or ATP10A.
- PC(18:1(9Z)e/2:0) [extracellular space] → PC(18:1(9Z)e/2:0) [cytosol]. "1-Alkyl 2-Acteylglycerol 3-Phosphocholine Transport, Vescicular", no gene assigned.
- 2 Sodium [extracellular space] + gamma-Aminobutyric acid [extracellular space] ⇌ 2 Sodium [cytosol] + gamma-Aminobutyric acid [cytosol]. 4-Aminobutyrate Reversible Transport in via Sodium Symport (1:2), encoded by SLC6A1 or SLC6A11 or SLC6A13 or SLC6A12.
- H2O [cytosol] + ATP [cytosol] + gamma-Aminobutyric acid [cytosol] → Hydrogen Ion [cytosol] + ADP [cytosol] + Phosphate [cytosol] + gamma-Aminobutyric acid [extracellular space]. GABA Secretion via Secretory Vesicle (ATP Driven), encoded by SLC32A1.
- Arachidonic acid [extracellular space] ⇌ Arachidonic acid [cytosol]. Fatty Acid Transport via Diffusion, encoded by SLC27A5. MetaNetX MNXR95918.
- Sodium [cytosol] + Arachidonic acid [cytosol] ⇌ Sodium [extracellular space] + Arachidonic acid [extracellular space]. Fatty Acid Electroneutral Transport, encoded by SLC27A5. MetaNetX MNXR99454.
- ATP [cytosol] + CoA [cytosol] + Arachidonic acid [extracellular space] → AMP [cytosol] + Pyrophosphate [cytosol] + Arachidonyl-CoA [cytosol]. Arachidonate (N-C18:1) Transport by FATP, encoded by SLC27A1 or SLC27A4.
- 2 Sodium [extracellular space] + Creatine [extracellular space] ⇌ 2 Sodium [cytosol] + Creatine [cytosol]. Creatine Transport (Sodium Symport) (2:1), encoded by SLC6A8 or SLC6A10P.
- Creatine [cytosol] ⇌ Creatine [extracellular space]. Neurotransmitter:Sodium Symporter (Nss) Tcdb:2.A.22.3.4, encoded by SLC6A8. MetaNetX MNXR96886.
- Phosphatidylglycerol [extracellular space] ⇌ Phosphatidylglycerol [cytosol]. Phosphatidylglycerol Transport, no gene assigned. MetaNetX MNXR102544.
- H2O [cytosol] + ATP [cytosol] + Phosphatidylglycerol [cytosol] → Hydrogen Ion [cytosol] + ADP [cytosol] + Phosphate [cytosol] + Phosphatidylglycerol [extracellular space]. Phosphatidylglycerol Transport by ABCa3, encoded by ABCA3.
- H2O [cytosol] + ATP [cytosol] + Alpha-Tocopherol [cytosol] → Hydrogen Ion [cytosol] + ADP [cytosol] + Phosphate [cytosol] + Alpha-Tocopherol [extracellular space]. Efflux of Alpha-Tocopherol into the Lyphatics in Chylomicrons, encoded by ABCA1. MetaNetX MNXR105204.
- Alpha-Tocopherol [extracellular space] → Alpha-Tocopherol [cytosol]. Vitamin E Transport by Scarb1, encoded by SCARB1 and NPC1L1. MetaNetX MNXR96146.
- Sodium [cytosol] + "6Z,9Z-Octadecadienoylcarnitine" [cytosol] → Sodium [extracellular space] + "6Z,9Z-Octadecadienoylcarnitine" [extracellular space]. "Transport of 6Z,9Z-Octadecadienoylcarnitine", encoded by SLC22A5.
- "6Z,9Z-Octadecadienoylcarnitine" [extracellular space] ⇌ "6Z,9Z-Octadecadienoylcarnitine" [cytosol]. "Transport of 6Z,9Z-Octadecadienoylcarnitine", no gene assigned.
- Sodium [cytosol] + Oleoylcarnitine [cytosol] → Sodium [extracellular space] + Oleoylcarnitine [extracellular space]. Transport of L-Oleoylcarnitine, encoded by SLC22A5.
- Oleoylcarnitine [extracellular space] ⇌ Oleoylcarnitine [cytosol]. Transport of L-Oleoylcarnitine, no gene assigned.
- Sodium [cytosol] + O-Octadecanoyl-R-Carnitine [cytosol] → Sodium [extracellular space] + O-Octadecanoyl-R-Carnitine [extracellular space]. Transport of O-Octadecanoyl-R-Carnitine, encoded by SLC22A5.
- O-Octadecanoyl-R-Carnitine [extracellular space] ⇌ O-Octadecanoyl-R-Carnitine [cytosol]. Transport of O-Octadecanoyl-R-Carnitine, no gene assigned.
- Sodium [cytosol] + L-Palmitoylcarnitine [cytosol] → Sodium [extracellular space] + L-Palmitoylcarnitine [extracellular space]. Transport of L-Palmitoylcarnitine, encoded by SLC22A5.
- L-Palmitoylcarnitine [extracellular space] ⇌ L-Palmitoylcarnitine [cytosol]. Transport of L-Palmitoylcarnitine, no gene assigned.
- Sodium [cytosol] + Palmitoleoyl-Carnitine [cytosol] → Sodium [extracellular space] + Palmitoleoyl-Carnitine [extracellular space]. Transport of Palmitoleoyl-Carnitine, encoded by SLC22A5.
- Palmitoleoyl-Carnitine [extracellular space] ⇌ Palmitoleoyl-Carnitine [cytosol]. Transport of Palmitoleoyl-Carnitine, no gene assigned.
- H2O [cytosol] + ATP [cytosol] + Eicosenoic acid [cytosol] → Hydrogen Ion [cytosol] + ADP [cytosol] + Phosphate [cytosol] + Eicosenoic acid [extracellular space]. Transport of 11-Cis-Eicosenoate, no gene assigned.
- H2O [cytosol] + ATP [cytosol] + Eicosenoic acid [extracellular space] → Hydrogen Ion [cytosol] + ADP [cytosol] + Phosphate [cytosol] + Eicosenoic acid [cytosol]. "Transport of 11-Cis-Eicosenoate, Active", encoded by SLC27A1 or SLC27A2 or SLC27A3 or SLC27A4 or SLC27A5 or SLC27A6.
- Nervonic acid [cytosol] ⇌ Nervonic acid [extracellular space]. "Transport of 15-Tetracosenoate, Diffusion", no gene assigned.
- H2O [cytosol] + ATP [cytosol] + Nervonic acid [extracellular space] → Hydrogen Ion [cytosol] + ADP [cytosol] + Phosphate [cytosol] + Nervonic acid [cytosol]. "Transport of 15-Tetracosenoate, Diffusion", encoded by SLC27A1 or SLC27A2 or SLC27A3 or SLC27A4 or SLC27A5 or SLC27A6.
- H2O [cytosol] + ATP [cytosol] + 15(S)-Hydroxyeicosatrienoic acid [cytosol] → Hydrogen Ion [cytosol] + ADP [cytosol] + Phosphate [cytosol] + 15(S)-Hydroxyeicosatrienoic acid [extracellular space]. "Transport of 15-Hydroxy- (8Z, 11Z, 13E)-Eicosatrienoate, Active Transport", no gene assigned.
- H2O [cytosol] + ATP [cytosol] + 15(S)-Hydroxyeicosatrienoic acid [extracellular space] → Hydrogen Ion [cytosol] + ADP [cytosol] + Phosphate [cytosol] + 15(S)-Hydroxyeicosatrienoic acid [cytosol]. "Transport of 15-Hydroxy- (8Z, 11Z, 13E)-Eicosatrienoate, Active", encoded by SLC27A1 or SLC27A2 or SLC27A3 or SLC27A4 or SLC27A5 or SLC27A6.
- H2O [cytosol] + ATP [cytosol] + "1-Dihomo-Linolenoylglycerophosphoethanolamine (20:3, Delta 8, 11, 14)" [cytosol] → Hydrogen Ion [cytosol] + ADP [cytosol] + Phosphate [cytosol] + "1-Dihomo-Linolenoylglycerophosphoethanolamine (20:3, Delta 8, 11, 14)" [extracellular space]. "Transport of 1-Dihomo-Linolenoylglycerophosphoethanolamine (20:3, Delta 8, 11, 14)", encoded by ATP11A or ATP11C.
- "1-Dihomo-Linolenoylglycerophosphoethanolamine (20:3, Delta 8, 11, 14)" [extracellular space] → "1-Dihomo-Linolenoylglycerophosphoethanolamine (20:3, Delta 8, 11, 14)" [cytosol]. "Transport of 1-Dihomo-Linolenoylglycerophosphoethanolamine (20:3, Delta 8, 11, 14), Vescicular", no gene assigned.
- Sodium [extracellular space] + Trans-Hexadec-2-Enoyl Carnitine [extracellular space] → Sodium [cytosol] + Trans-Hexadec-2-Enoyl Carnitine [cytosol]. Uptake via Octn2 Transporter into Extracellular Space, encoded by SLC22A5 or SLC1A5.
- Trans-Hexadec-2-Enoyl Carnitine [cytosol] ⇌ Trans-Hexadec-2-Enoyl Carnitine [extracellular space]. Passive Diffusion into Extracellular Space, encoded by SLC22A5 or SLC1A5.
- Arachidic acid [extracellular space] ⇌ Arachidic acid [cytosol]. Fatty Acid Transport via Diffusion, no gene assigned. MetaNetX MNXR95921.
- Sodium [cytosol] + Arachidic acid [cytosol] ⇌ Sodium [extracellular space] + Arachidic acid [extracellular space]. Fatty Acid Electroneutral Transport, encoded by SLC27A5. MetaNetX MNXR99453.
- H2O [cytosol] + ATP [cytosol] + Calcium [cytosol] → ADP [cytosol] + Phosphate [cytosol] + Hydrogen Ion [extracellular space] + Calcium [extracellular space]. Ca ATPase (EC 3.6.3.6), encoded by ATP2B3 or ATP2B2 or ATP2B1 or ATP2B4.
- 4 Sodium [cytosol] + Ammonia [extracellular space] + Calcium [extracellular space] ⇌ Ammonia [cytosol] + 4 Sodium [extracellular space] + Calcium [cytosol]. Na+/Ca2+-NH4+ Antiport, encoded by SLC24A1 or SLC24A2. MetaNetX MNXR101921.
- 2 Sodium [extracellular space] + Creatine [extracellular space] ⇌ 2 Sodium [cytosol] + Creatine [cytosol]. Creatine Transport (Sodium Symport) (2:1), encoded by SLC6A8 or SLC6A10P.
- Creatine [cytosol] ⇌ Creatine [extracellular space]. Neurotransmitter:Sodium Symporter (Nss) Tcdb:2.A.22.3.4, encoded by SLC6A8. MetaNetX MNXR96886.
- "8,11,14-Eicosatrienoic acid" [extracellular space] ⇌ "8,11,14-Eicosatrienoic acid" [cytosol]. Fatty Acid Transport via Diffusion, encoded by SLC27A5. MetaNetX MNXR97504.
- H2O [cytosol] + ATP [cytosol] + "8,11,14-Eicosatrienoic acid" [cytosol] → Hydrogen Ion [cytosol] + ADP [cytosol] + Phosphate [cytosol] + "8,11,14-Eicosatrienoic acid" [extracellular space]. ATP-Binding Cassette (ABC) Tcdb:3.A.1.211.1, encoded by ABCA1. MetaNetX MNXR105496.
- Elaidic acid [extracellular space] ⇌ Elaidic acid [cytosol]. Fatty Acid Transport via Diffusion, encoded by SLC27A2. MetaNetX MNXR97915.
- H2O [cytosol] + ATP [cytosol] + Elaidic acid [cytosol] → Hydrogen Ion [cytosol] + ADP [cytosol] + Phosphate [cytosol] + Elaidic acid [extracellular space]. ATP-Binding Cassette (ABC) Tcdb:3.A.1.211.1, encoded by ABCA1. MetaNetX MNXR105491.
- Sodium [cytosol] + Palmitic acid [cytosol] ⇌ Sodium [extracellular space] + Palmitic acid [extracellular space]. Fatty Acid Electroneutral Transport, encoded by SLC27A1 or SLC27A4 or SLC27A1 or SLC27A3. MetaNetX MNXR99450.
- Palmitic acid [extracellular space] ⇌ Palmitic acid [cytosol]. Fatty Acid Transport via Diffusion, encoded by SLC27A5.
- H2O [cytosol] + ATP [cytosol] + Palmitic acid [cytosol] → Hydrogen Ion [cytosol] + ADP [cytosol] + Phosphate [cytosol] + Palmitic acid [extracellular space]. ATP-Binding Cassette (ABC) Tcdb:3.A.1.211.1, encoded by ABCA1. MetaNetX MNXR105487.
- ATP [cytosol] + CoA [cytosol] + Palmitic acid [extracellular space] → AMP [cytosol] + Pyrophosphate [cytosol] + Palmityl-CoA [cytosol]. Transport of Hexadecanoate (EC 6.2.1.3), encoded by SLC27A4. MetaNetX MNXR102341.
- Sodium [cytosol] + Stearic acid [cytosol] ⇌ Sodium [extracellular space] + Stearic acid [extracellular space]. Fatty Acid Electroneutral Transport, encoded by SLC27A1 or SLC27A1. MetaNetX MNXR99452.
- Stearic acid [extracellular space] ⇌ Stearic acid [cytosol]. Fatty Acid Transport via Diffusion, encoded by SLC27A5. MetaNetX MNXR3942.
- ATP [cytosol] + CoA [cytosol] + Stearic acid [extracellular space] → AMP [cytosol] + Pyrophosphate [cytosol] + Stearoyl-CoA [cytosol]. Uptake of Octadecanoate (N-C18:0) (EC 6.2.1.3), no gene assigned. MetaNetX MNXR102141.
- Linoleic acid [extracellular space] ⇌ Linoleic acid [cytosol]. Linoleic Acid (N-C18:2) Transport in via Diffusion, encoded by SLC27A5. MetaNetX MNXR101107.
- H2O [cytosol] + ATP [cytosol] + Linoleic acid [cytosol] → Hydrogen Ion [cytosol] + ADP [cytosol] + Phosphate [cytosol] + Linoleic acid [extracellular space]. ATP-Binding Cassette (ABC) Tcdb:3.A.1.211.1, encoded by ABCA1. MetaNetX MNXR105490.
- ATP [cytosol] + CoA [cytosol] + Linoleic acid [extracellular space] → AMP [cytosol] + Pyrophosphate [cytosol] + Linoleoyl-CoA [cytosol]. Uptake of Linoleic Acid, encoded by SLC27A4. MetaNetX MNXR101075.
- Alpha-Linolenic acid [extracellular space] ⇌ Alpha-Linolenic acid [cytosol]. Fatty Acid Transport via Diffusion, encoded by SLC27A5. MetaNetX MNXR101110.
- H2O [cytosol] + ATP [cytosol] + Alpha-Linolenic acid [cytosol] → Hydrogen Ion [cytosol] + ADP [cytosol] + Phosphate [cytosol] + Alpha-Linolenic acid [extracellular space]. ATP-Binding Cassette (ABC) Tcdb:3.A.1.211.1, encoded by ABCA1. MetaNetX MNXR105493.
- Gamma-Linolenic acid [extracellular space] ⇌ Gamma-Linolenic acid [cytosol]. Fatty Acid Transport via Diffusion, encoded by SLC27A5. MetaNetX MNXR101114.
- H2O [cytosol] + ATP [cytosol] + Gamma-Linolenic acid [cytosol] → Hydrogen Ion [cytosol] + ADP [cytosol] + Phosphate [cytosol] + Gamma-Linolenic acid [extracellular space]. ATP-Binding Cassette (ABC) Tcdb:3.A.1.211.1, encoded by ABCA1. MetaNetX MNXR105492.
- Phosphatidylglycerol [extracellular space] ⇌ Phosphatidylglycerol [cytosol]. Phosphatidylglycerol Transport, no gene assigned. MetaNetX MNXR102544.
- H2O [cytosol] + ATP [cytosol] + Phosphatidylglycerol [cytosol] → Hydrogen Ion [cytosol] + ADP [cytosol] + Phosphate [cytosol] + Phosphatidylglycerol [extracellular space]. Phosphatidylglycerol Transport by ABCa3, encoded by ABCA3.
- Phosphatidylserine [extracellular space] ⇌ Phosphatidylserine [cytosol]. Transport of Phosphatidylserine, no gene assigned. MetaNetX MNXR103316.
- H2O [cytosol] + ATP [cytosol] + Phosphatidylserine [cytosol] → Hydrogen Ion [cytosol] + ADP [cytosol] + Phosphate [cytosol] + Phosphatidylserine [extracellular space]. Phosphatidylserine Transport by ABCa1, encoded by ABCA1.
- H2O [cytosol] + ATP [cytosol] + Riboflavin [extracellular space] → Hydrogen Ion [cytosol] + ADP [cytosol] + Phosphate [cytosol] + Riboflavin [cytosol]. Riboflavin Transport (ATP Dependent), encoded by SLC52A3. MetaNetX MNXR104031.
- Riboflavin [extracellular space] ⇌ Riboflavin [cytosol]. Postulated Transport Reaction, no gene assigned. MetaNetX MNXR104033.
- H2O [cytosol] + ATP [cytosol] + Riboflavin [cytosol] → Hydrogen Ion [cytosol] + ADP [cytosol] + Phosphate [cytosol] + Riboflavin [extracellular space]. Secretion of Riboflavin, encoded by SLC52A2 or SLC52A1.
- Stearidonic acid [extracellular space] ⇌ Stearidonic acid [cytosol]. Fatty Acid Transport via Diffusion, no gene assigned. MetaNetX MNXR104604.
- H2O [cytosol] + ATP [cytosol] + Stearidonic acid [cytosol] → Hydrogen Ion [cytosol] + ADP [cytosol] + Phosphate [cytosol] + Stearidonic acid [extracellular space]. ATP-Binding Cassette (ABC) Tcdb:3.A.1.211.1, encoded by ABCA1. MetaNetX MNXR105489.
- Myristic acid [extracellular space] ⇌ Myristic acid [cytosol]. Tetradecanoate (Transport), encoded by SLC27A2. MetaNetX MNXR99092.
- H2O [cytosol] + ATP [cytosol] + Myristic acid [cytosol] → Hydrogen Ion [cytosol] + ADP [cytosol] + Phosphate [cytosol] + Myristic acid [extracellular space]. ATP-Binding Cassette (ABC) Tcdb:3.A.1.211.1, encoded by ABCA1. MetaNetX MNXR105500.
- H2O [cytosol] + ATP [cytosol] + Alpha-Tocopherol [cytosol] → Hydrogen Ion [cytosol] + ADP [cytosol] + Phosphate [cytosol] + Alpha-Tocopherol [extracellular space]. Efflux of Alpha-Tocopherol into the Lyphatics in Chylomicrons, encoded by ABCA1. MetaNetX MNXR105204.
- Alpha-Tocopherol [extracellular space] → Alpha-Tocopherol [cytosol]. Vitamin E Transport by Scarb1, encoded by SCARB1 and NPC1L1. MetaNetX MNXR96146.
- Nervonic acid [cytosol] ⇌ Nervonic acid [extracellular space]. "Transport of 15-Tetracosenoate, Diffusion", no gene assigned.
- H2O [cytosol] + ATP [cytosol] + Nervonic acid [extracellular space] → Hydrogen Ion [cytosol] + ADP [cytosol] + Phosphate [cytosol] + Nervonic acid [cytosol]. "Transport of 15-Tetracosenoate, Diffusion", encoded by SLC27A1 or SLC27A2 or SLC27A3 or SLC27A4 or SLC27A5 or SLC27A6.
- H2O [cytosol] + ATP [cytosol] + 15(S)-Hydroxyeicosatrienoic acid [cytosol] → Hydrogen Ion [cytosol] + ADP [cytosol] + Phosphate [cytosol] + 15(S)-Hydroxyeicosatrienoic acid [extracellular space]. "Transport of 15-Hydroxy- (8Z, 11Z, 13E)-Eicosatrienoate, Active Transport", no gene assigned.
- H2O [cytosol] + ATP [cytosol] + 15(S)-Hydroxyeicosatrienoic acid [extracellular space] → Hydrogen Ion [cytosol] + ADP [cytosol] + Phosphate [cytosol] + 15(S)-Hydroxyeicosatrienoic acid [cytosol]. "Transport of 15-Hydroxy- (8Z, 11Z, 13E)-Eicosatrienoate, Active", encoded by SLC27A1 or SLC27A2 or SLC27A3 or SLC27A4 or SLC27A5 or SLC27A6.
- H2O [cytosol] + ATP [cytosol] + LysoPC(O-18:0) [cytosol] → Hydrogen Ion [cytosol] + ADP [cytosol] + Phosphate [cytosol] + LysoPC(O-18:0) [extracellular space]. 1-Alkyl 2-Acylglycerol 3-Phosphocholine Transport, encoded by ABCB4 or ABCA1 or ATP8B1 or ATP8B2 or ATP10A.
- LysoPC(O-18:0) [extracellular space] → LysoPC(O-18:0) [cytosol]. "1-Alkyl 2-Acylglycerol 3-Phosphocholine Transport, Vescicular", no gene assigned.
- H2O [cytosol] + ATP [cytosol] + PC(18:1(9Z)e/2:0) [cytosol] → Hydrogen Ion [cytosol] + ADP [cytosol] + Phosphate [cytosol] + PC(18:1(9Z)e/2:0) [extracellular space]. Transport of 1-Alkyl 2-Acteylglycerol 3-Phosphocholine, encoded by ABCB4 or ABCA1 or ATP8B1 or ATP8B2 or ATP10A.
- PC(18:1(9Z)e/2:0) [extracellular space] → PC(18:1(9Z)e/2:0) [cytosol]. "1-Alkyl 2-Acteylglycerol 3-Phosphocholine Transport, Vescicular", no gene assigned.
- H2O [cytosol] + ATP [cytosol] + "1-Docosahexenoylglycerophosphocholine (Delta 4, 7, 10, 13, 16, 19), Sn1-Lpc (22:6)" [cytosol] → Hydrogen Ion [cytosol] + ADP [cytosol] + Phosphate [cytosol] + "1-Docosahexenoylglycerophosphocholine (Delta 4, 7, 10, 13, 16, 19), Sn1-Lpc (22:6)" [extracellular space]. "Transport of 1-Docosahexenoylglycerophosphocholine (Delta 4, 7, 10, 13, 16, 19), Sn1-Lpc (22:6)", encoded by ABCB4 or ABCA1 or ATP8B1 or ATP8B2 or ATP10A.
- "1-Docosahexenoylglycerophosphocholine (Delta 4, 7, 10, 13, 16, 19), Sn1-Lpc (22:6)" [extracellular space] → "1-Docosahexenoylglycerophosphocholine (Delta 4, 7, 10, 13, 16, 19), Sn1-Lpc (22:6)" [cytosol]. "Transport of 1-Docosahexenoylglycerophosphocholine (Delta 4, 7, 10, 13, 16, 19), Sn1-Lpc (22:6), Vescicular", no gene assigned.
- H2O [cytosol] + ATP [cytosol] + 2-Linoleoylglycerophosphocholine [cytosol] → Hydrogen Ion [cytosol] + ADP [cytosol] + Phosphate [cytosol] + 2-Linoleoylglycerophosphocholine [extracellular space]. Transport of 2-Linoleoylglycerophosphocholine, encoded by ABCB4 or ABCA1 or ATP8B1 or ATP8B2 or ATP10A.
- 2-Linoleoylglycerophosphocholine [extracellular space] → 2-Linoleoylglycerophosphocholine [cytosol]. "Transport of 2-Linoleoylglycerophosphocholine, Vescicular", no gene assigned.
- H2O [cytosol] + ATP [cytosol] + 2-Oleoylglycerophosphocholine [cytosol] → Hydrogen Ion [cytosol] + ADP [cytosol] + Phosphate [cytosol] + 2-Oleoylglycerophosphocholine [extracellular space]. Transport of 2-Oleoylglycerophosphocholine, encoded by ABCB4 or ABCA1 or ATP8B1 or ATP8B2 or ATP10A.
- 2-Oleoylglycerophosphocholine [extracellular space] → 2-Oleoylglycerophosphocholine [cytosol]. "Transport of 2-Oleoylglycerophosphocholine, Vescicular", no gene assigned.
- H2O [cytosol] + ATP [cytosol] + 2-Stearoylglycerophosphocholine [cytosol] → Hydrogen Ion [cytosol] + ADP [cytosol] + Phosphate [cytosol] + 2-Stearoylglycerophosphocholine [extracellular space]. Transport of 2-Stearoylglycerophosphocholine, encoded by ABCB4 or ABCA1 or ATP8B1 or ATP8B2 or ATP10A.
- 2-Stearoylglycerophosphocholine [extracellular space] → 2-Stearoylglycerophosphocholine [cytosol]. "Transport of 2-Stearoylglycerophosphocholine, Vescicular", no gene assigned.
- H2O [cytosol] + ATP [cytosol] + 1-Arachidonoyl-Glycero-3-Phosphocholine [cytosol] → Hydrogen Ion [cytosol] + ADP [cytosol] + Phosphate [cytosol] + 1-Arachidonoyl-Glycero-3-Phosphocholine [extracellular space]. Transport of 1-Arachidonoyl-Glycero-3-Phosphocholine (EC 3.6.3.44, 3.6.3.1), encoded by ABCB4 or ABCA1 or ATP8B1 or ATP8B2 or ATP10A.
- 1-Arachidonoyl-Glycero-3-Phosphocholine [extracellular space] → 1-Arachidonoyl-Glycero-3-Phosphocholine [cytosol]. "Transport of 1-Arachidonoyl-Glycero-3-Phosphocholine, Vescicular", no gene assigned.
- H2O [cytosol] + ATP [cytosol] + 1-Docosahexaenoylglycerophosphocholine [cytosol] → Hydrogen Ion [cytosol] + ADP [cytosol] + Phosphate [cytosol] + 1-Docosahexaenoylglycerophosphocholine [extracellular space]. Transport of 1-Docosahexaenoylglycerophosphocholine, encoded by ABCB4 or ABCA1 or ATP8B1 or ATP8B2 or ATP10A.
- 1-Docosahexaenoylglycerophosphocholine [extracellular space] → 1-Docosahexaenoylglycerophosphocholine [cytosol]. "Transport of 1-Docosahexaenoylglycerophosphocholine, Vescicular", no gene assigned.
- H2O [cytosol] + ATP [cytosol] + "1-Eicosadienoylglycerophosphocholine (Delta 11,14)" [cytosol] → Hydrogen Ion [cytosol] + ADP [cytosol] + Phosphate [cytosol] + "1-Eicosadienoylglycerophosphocholine (Delta 11,14)" [extracellular space]. "Transport of 1-Eicosadienoylglycerophosphocholine (Delta 11, 14)", encoded by ABCB4 or ABCA1 or ATP8B1 or ATP8B2 or ATP10A.
- "1-Eicosadienoylglycerophosphocholine (Delta 11,14)" [extracellular space] → "1-Eicosadienoylglycerophosphocholine (Delta 11,14)" [cytosol]. "Transport of 1-Eicosadienoylglycerophosphocholine (Delta 11, 14), Vescicular", no gene assigned.
- H2O [cytosol] + ATP [cytosol] + "1-Eicosatrienoylglycerophosphocholine (Delta 11, 14, 17)" [cytosol] → Hydrogen Ion [cytosol] + ADP [cytosol] + Phosphate [cytosol] + "1-Eicosatrienoylglycerophosphocholine (Delta 11, 14, 17)" [extracellular space]. "Transport of 1-Eicosatrienoylglycerophosphocholine (Delta 11, 14, 17)", encoded by ABCB4 or ABCA1 or ATP8B1 or ATP8B2 or ATP10A.
- "1-Eicosatrienoylglycerophosphocholine (Delta 11, 14, 17)" [extracellular space] → "1-Eicosatrienoylglycerophosphocholine (Delta 11, 14, 17)" [cytosol]. "Transport of 1-Eicosatrienoylglycerophosphocholine (Delta 11, 14, 17), Vescicular", no gene assigned.
- H2O [cytosol] + ATP [cytosol] + LysoPC(17:0) [cytosol] → Hydrogen Ion [cytosol] + ADP [cytosol] + Phosphate [cytosol] + LysoPC(17:0) [extracellular space]. Transport of 1-Heptadecanoylglycerophosphocholine, encoded by ABCB4 or ABCA1 or ATP8B1 or ATP8B2 or ATP10A.
- LysoPC(17:0) [extracellular space] → LysoPC(17:0) [cytosol]. "Transport of 1-Heptadecanoylglycerophosphocholine, Vescicular", no gene assigned.
- H2O [cytosol] + ATP [cytosol] + "1-Linoleoylglycerophosphocholine (Delta 9,12)" [cytosol] → Hydrogen Ion [cytosol] + ADP [cytosol] + Phosphate [cytosol] + "1-Linoleoylglycerophosphocholine (Delta 9,12)" [extracellular space]. "Transport of 1-Linoleoylglycerophosphocholine (Delta 9, 12)", encoded by ABCB4 or ABCA1 or ATP8B1 or ATP8B2 or ATP10A.
- "1-Linoleoylglycerophosphocholine (Delta 9,12)" [extracellular space] → "1-Linoleoylglycerophosphocholine (Delta 9,12)" [cytosol]. "Transport of 1-Linoleoylglycerophosphocholine (Delta 9, 12), Vescicular", no gene assigned.
- H2O [cytosol] + ATP [cytosol] + LysoPC(18:1(11Z)) [cytosol] → Hydrogen Ion [cytosol] + ADP [cytosol] + Phosphate [cytosol] + LysoPC(18:1(11Z)) [extracellular space]. Transport of 1-Myristoylglycerophosphocholine (EC 3.6.3.44, 3.6.3.1), encoded by ABCB4 or ABCA1 or ATP8B1 or ATP8B2 or ATP10A.
- LysoPC(18:1(11Z)) [extracellular space] → LysoPC(18:1(11Z)) [cytosol]. "Transport of 1-Myristoylglycerophosphocholine, Vescicular", no gene assigned.
- H2O [cytosol] + ATP [cytosol] + "1-Pentadecanoylglycerophosphocholine, Sn1-Lpc (15:0)" [cytosol] → Hydrogen Ion [cytosol] + ADP [cytosol] + Phosphate [cytosol] + "1-Pentadecanoylglycerophosphocholine, Sn1-Lpc (15:0)" [extracellular space]. "Transport of 1-Pentadecanoylglycerophosphocholine, Sn1-Lpc (15:0)", encoded by ABCB4 or ABCA1 or ATP8B1 or ATP8B2 or ATP10A.
- "1-Pentadecanoylglycerophosphocholine, Sn1-Lpc (15:0)" [extracellular space] → "1-Pentadecanoylglycerophosphocholine, Sn1-Lpc (15:0)" [cytosol]. "Transport of 1-Pentadecanoylglycerophosphocholine, Sn1-Lpc (15:0), Vescicular", no gene assigned.
- H2O [cytosol] + ATP [cytosol] + "1-Octadeca-Trienoylglycerophosphocholine, Sn1-Lpc (18:3, Delta 9, 12, 15)" [cytosol] → Hydrogen Ion [cytosol] + ADP [cytosol] + Phosphate [cytosol] + "1-Octadeca-Trienoylglycerophosphocholine, Sn1-Lpc (18:3, Delta 9, 12, 15)" [extracellular space]. "Transport of 1-Octadeca-Trienoylglycerophosphocholine, Sn1-Lpc (18:3, Delta 9, 12, 15)", encoded by ABCB4 or ABCA1 or ATP8B1 or ATP8B2 or ATP10A.
- "1-Octadeca-Trienoylglycerophosphocholine, Sn1-Lpc (18:3, Delta 9, 12, 15)" [extracellular space] → "1-Octadeca-Trienoylglycerophosphocholine, Sn1-Lpc (18:3, Delta 9, 12, 15)" [cytosol]. "Transport of 1-Octadeca-Trienoylglycerophosphocholine, Sn1-Lpc (18:3, Delta 9, 12, 15), Vescicular", no gene assigned.
- H2O [cytosol] + ATP [cytosol] + "1-Octadeca-Trienoylglycerophosphocholine, Sn1-Lpc (18:3, Delta 6, 9, 12)" [cytosol] → Hydrogen Ion [cytosol] + ADP [cytosol] + Phosphate [cytosol] + "1-Octadeca-Trienoylglycerophosphocholine, Sn1-Lpc (18:3, Delta 6, 9, 12)" [extracellular space]. "Transport of 1-Octadeca-Trienoylglycerophosphocholine, Sn1-Lpc (18:3, Delta 6, 9, 12)", encoded by ABCB4 or ABCA1 or ATP8B1 or ATP8B2 or ATP10A.
- "1-Octadeca-Trienoylglycerophosphocholine, Sn1-Lpc (18:3, Delta 6, 9, 12)" [extracellular space] → "1-Octadeca-Trienoylglycerophosphocholine, Sn1-Lpc (18:3, Delta 6, 9, 12)" [cytosol]. "Transport of 1-Octadeca-Trienoylglycerophosphocholine, Sn1-Lpc (18:3, Delta 6, 9, 12), Vescicular", no gene assigned.
- H2O [cytosol] + ATP [cytosol] + "1-Nonadecanoylglycerophosphocholine, Sn1-Lpc (19:0)" [cytosol] → Hydrogen Ion [cytosol] + ADP [cytosol] + Phosphate [cytosol] + "1-Nonadecanoylglycerophosphocholine, Sn1-Lpc (19:0)" [extracellular space]. "Transport of 1-NoNADecanoylglycerophosphocholine, Sn1-Lpc (19:0)", encoded by ABCB4 or ABCA1 or ATP8B1 or ATP8B2 or ATP10A.
- "1-Nonadecanoylglycerophosphocholine, Sn1-Lpc (19:0)" [extracellular space] → "1-Nonadecanoylglycerophosphocholine, Sn1-Lpc (19:0)" [cytosol]. "Transport of 1-NoNADecanoylglycerophosphocholine, Sn1-Lpc (19:0), Vescicular", no gene assigned.
- H2O [cytosol] + ATP [cytosol] + "1-Eicosenoylglycerophosphocholine (Delta 11) ,Sn1-Lpc (20:1)" [cytosol] → Hydrogen Ion [cytosol] + ADP [cytosol] + Phosphate [cytosol] + "1-Eicosenoylglycerophosphocholine (Delta 11) ,Sn1-Lpc (20:1)" [extracellular space]. "Transport of 1-Eicosenoylglycerophosphocholine (Delta 11) , Sn1-Lpc (20:1)", encoded by ABCB4 or ABCA1 or ATP8B1 or ATP8B2 or ATP10A.
- "1-Eicosenoylglycerophosphocholine (Delta 11) ,Sn1-Lpc (20:1)" [extracellular space] → "1-Eicosenoylglycerophosphocholine (Delta 11) ,Sn1-Lpc (20:1)" [cytosol]. "Transport of 1-Eicosenoylglycerophosphocholine (Delta 11) , Sn1-Lpc (20:1), Vescicular", no gene assigned.
- H2O [cytosol] + ATP [cytosol] + "1-Dihomo-Linolenoylglycerophosphocholine (20:3, Delta 8, 11, 14), Lysopc A C20:3" [cytosol] → Hydrogen Ion [cytosol] + ADP [cytosol] + Phosphate [cytosol] + "1-Dihomo-Linolenoylglycerophosphocholine (20:3, Delta 8, 11, 14), Lysopc A C20:3" [extracellular space]. "Transport of 1-Dihomo-Linolenoylglycerophosphocholine (20:3, Delta 8, 11, 14), Lysopc A C20:3", encoded by ABCB4 or ABCA1 or ATP8B1 or ATP8B2 or ATP10A.
- "1-Dihomo-Linolenoylglycerophosphocholine (20:3, Delta 8, 11, 14), Lysopc A C20:3" [extracellular space] → "1-Dihomo-Linolenoylglycerophosphocholine (20:3, Delta 8, 11, 14), Lysopc A C20:3" [cytosol]. "Transport of 1-Dihomo-Linolenoylglycerophosphocholine (20:3, Delta 8, 11, 14), Lysopc A C20:3, Vescicular", no gene assigned.
- H2O [cytosol] + ATP [cytosol] + "LysoPC(20:4(8Z,11Z,14Z,17Z))" [cytosol] → Hydrogen Ion [cytosol] + ADP [cytosol] + Phosphate [cytosol] + "LysoPC(20:4(8Z,11Z,14Z,17Z))" [extracellular space]. "Transport of 1-Eicosatetraenoylglycerophosphocholine (Delta 8, 11, 14, 17), Sn1-Lpc (20:4)", encoded by ABCB4 or ABCA1 or ATP8B1 or ATP8B2 or ATP10A.
- "LysoPC(20:4(8Z,11Z,14Z,17Z))" [extracellular space] → "LysoPC(20:4(8Z,11Z,14Z,17Z))" [cytosol]. "Transport of 1-Eicosatetraenoylglycerophosphocholine (Delta 8, 11, 14, 17), Sn1-Lpc (20:4), Vescicular", no gene assigned.
- H2O [cytosol] + ATP [cytosol] + "1-Eicosapentenoylglycerophosphocholine (Delta 5, 8, 11, 14, 17), Sn1-Lpc (20:5)" [cytosol] → Hydrogen Ion [cytosol] + ADP [cytosol] + Phosphate [cytosol] + "1-Eicosapentenoylglycerophosphocholine (Delta 5, 8, 11, 14, 17), Sn1-Lpc (20:5)" [extracellular space]. "Transport of 1-Eicosapentenoylglycerophosphocholine (Delta 5, 8, 11, 14, 17), Sn1-Lpc (20:5)", encoded by ABCB4 or ABCA1 or ATP8B1 or ATP8B2 or ATP10A.
- "1-Eicosapentenoylglycerophosphocholine (Delta 5, 8, 11, 14, 17), Sn1-Lpc (20:5)" [extracellular space] → "1-Eicosapentenoylglycerophosphocholine (Delta 5, 8, 11, 14, 17), Sn1-Lpc (20:5)" [cytosol]. "Transport of 1-Eicosapentenoylglycerophosphocholine (Delta 5, 8, 11, 14, 17), Sn1-Lpc (20:5), Vescicular", no gene assigned.
- H2O [cytosol] + ATP [cytosol] + "1-Docosatetraenoylglycerophosphocholine (Delta 7, 10, 13, 16), Sn1-Lpc (22:4)" [cytosol] → Hydrogen Ion [cytosol] + ADP [cytosol] + Phosphate [cytosol] + "1-Docosatetraenoylglycerophosphocholine (Delta 7, 10, 13, 16), Sn1-Lpc (22:4)" [extracellular space]. "Transport of 1-Docosatetraenoylglycerophosphocholine (Delta 7, 10, 13, 16), Sn1-Lpc (22:4)", encoded by ABCB4 or ABCA1 or ATP8B1 or ATP8B2 or ATP10A.
- "1-Docosatetraenoylglycerophosphocholine (Delta 7, 10, 13, 16), Sn1-Lpc (22:4)" [extracellular space] → "1-Docosatetraenoylglycerophosphocholine (Delta 7, 10, 13, 16), Sn1-Lpc (22:4)" [cytosol]. "Transport of 1-Docosatetraenoylglycerophosphocholine (Delta 7, 10, 13, 16), Sn1-Lpc (22:4), Vescicular", no gene assigned.
- H2O [cytosol] + ATP [cytosol] + "1-Docosapentenoylglycerophosphocholine (Delta 7, 10, 13, 16, 19), Sn1-Lpc (22:5)-W3" [cytosol] → Hydrogen Ion [cytosol] + ADP [cytosol] + Phosphate [cytosol] + "1-Docosapentenoylglycerophosphocholine (Delta 7, 10, 13, 16, 19), Sn1-Lpc (22:5)-W3" [extracellular space]. "Transport of 1-Docosapentenoylglycerophosphocholine (Delta 7, 10, 13, 16, 19), Sn1-Lpc (22:5)-W3", encoded by ABCB4 or ABCA1 or ATP8B1 or ATP8B2 or ATP10A.
- "1-Docosapentenoylglycerophosphocholine (Delta 7, 10, 13, 16, 19), Sn1-Lpc (22:5)-W3" [extracellular space] → "1-Docosapentenoylglycerophosphocholine (Delta 7, 10, 13, 16, 19), Sn1-Lpc (22:5)-W3" [cytosol]. "Transport of 1-Docosapentenoylglycerophosphocholine (Delta 7, 10, 13, 16, 19), Sn1-Lpc (22:5)-W3, Vescicular", no gene assigned.
- H2O [cytosol] + ATP [cytosol] + "1-Docosapentenoylglycerophosphocholine (Delta 4, 7, 10, 13, 16), Sn1-Lpc (22:5)-W6" [cytosol] → Hydrogen Ion [cytosol] + ADP [cytosol] + Phosphate [cytosol] + "1-Docosapentenoylglycerophosphocholine (Delta 4, 7, 10, 13, 16), Sn1-Lpc (22:5)-W6" [extracellular space]. "Transport of 1-Docosapentenoylglycerophosphocholine (Delta 4, 7, 10, 13, 16), Sn1-Lpc (22:5)-W6", encoded by ABCB4 or ABCA1 or ATP8B1 or ATP8B2 or ATP10A.
- "1-Docosapentenoylglycerophosphocholine (Delta 4, 7, 10, 13, 16), Sn1-Lpc (22:5)-W6" [extracellular space] → "1-Docosapentenoylglycerophosphocholine (Delta 4, 7, 10, 13, 16), Sn1-Lpc (22:5)-W6" [cytosol]. "Transport of 1-Docosapentenoylglycerophosphocholine (Delta 4, 7, 10, 13, 16), Sn1-Lpc (22:5)-W6, Vescicular", no gene assigned.
- H2O [cytosol] + ATP [cytosol] + LysoPC(24:0) [cytosol] → Hydrogen Ion [cytosol] + ADP [cytosol] + Phosphate [cytosol] + LysoPC(24:0) [extracellular space]. "Transport of 1-Lignocericylglycerophosphocholine (24:0), Lysopc A C24", encoded by ABCB4 or ABCA1 or ATP8B1 or ATP8B2 or ATP10A.
- LysoPC(24:0) [extracellular space] → LysoPC(24:0) [cytosol]. "Transport of 1-Lignocericylglycerophosphocholine (24:0), Lysopc A C24, Vescicular", no gene assigned.
- H2O [cytosol] + ATP [cytosol] + LysoPC(18:1(9Z)) [cytosol] → Hydrogen Ion [cytosol] + ADP [cytosol] + Phosphate [cytosol] + LysoPC(18:1(9Z)) [extracellular space]. Transport of 1-Oleoylglycerophosphocholine (Delta 9), encoded by ABCB4 or ABCA1 or ATP8B1 or ATP8B2 or ATP10A.
- LysoPC(18:1(9Z)) [extracellular space] → LysoPC(18:1(9Z)) [cytosol]. "Transport of 1-Oleoylglycerophosphocholine (Delta 9), Vescicular", no gene assigned.
- H2O [cytosol] + ATP [cytosol] + 1-Palmitoleoylglycerophosphocholine (Delta 9) [cytosol] → Hydrogen Ion [cytosol] + ADP [cytosol] + Phosphate [cytosol] + 1-Palmitoleoylglycerophosphocholine (Delta 9) [extracellular space]. Transport of 1-Palmitoleoylglycerophosphocholine (Delta 9), encoded by ABCB4 or ABCA1 or ATP8B1 or ATP8B2 or ATP10A.
- 1-Palmitoleoylglycerophosphocholine (Delta 9) [extracellular space] → 1-Palmitoleoylglycerophosphocholine (Delta 9) [cytosol]. Transport of 1-Palmitoleoylglycerophosphocholine (Delta 9), Vescicular, no gene assigned.
- H2O [cytosol] + ATP [cytosol] + LysoPC(18:0) [cytosol] → Hydrogen Ion [cytosol] + ADP [cytosol] + Phosphate [cytosol] + LysoPC(18:0) [extracellular space]. Transport of 1-Stearoylglycerophosphocholine, encoded by ABCB4 or ABCA1 or ATP8B1 or ATP8B2 or ATP10A.
- LysoPC(18:0) [extracellular space] → LysoPC(18:0) [cytosol]. "Transport of 1-Stearoylglycerophosphocholine, Vescicular", no gene assigned.
- H2O [cytosol] + ATP [cytosol] + 1-Palmitoylglycerophosphocholine [cytosol] → Hydrogen Ion [cytosol] + ADP [cytosol] + Phosphate [cytosol] + 1-Palmitoylglycerophosphocholine [extracellular space]. Transport of 1-Palmitoylglycerophosphocholine, encoded by ABCB4 or ABCA1 or ATP8B1 or ATP8B2 or ATP10A.
- 1-Palmitoylglycerophosphocholine [extracellular space] → 1-Palmitoylglycerophosphocholine [cytosol]. "Transport of 1-Palmitoylglycerophosphocholine, Vescicular", no gene assigned.
- Arachidic acid [extracellular space] ⇌ Arachidic acid [cytosol]. Fatty Acid Transport via Diffusion, no gene assigned. MetaNetX MNXR95921.
- Sodium [cytosol] + Arachidic acid [cytosol] ⇌ Sodium [extracellular space] + Arachidic acid [extracellular space]. Fatty Acid Electroneutral Transport, encoded by SLC27A5. MetaNetX MNXR99453.
- 2 Sodium [extracellular space] + Creatine [extracellular space] ⇌ 2 Sodium [cytosol] + Creatine [cytosol]. Creatine Transport (Sodium Symport) (2:1), encoded by SLC6A8 or SLC6A10P.
- Creatine [cytosol] ⇌ Creatine [extracellular space]. Neurotransmitter:Sodium Symporter (Nss) Tcdb:2.A.22.3.4, encoded by SLC6A8. MetaNetX MNXR96886.
- Sodium [cytosol] + Oleic acid [cytosol] ⇌ Sodium [extracellular space] + Oleic acid [extracellular space]. Fatty Acid Electroneutral Transport, encoded by SLC27A1 or SLC27A1. MetaNetX MNXR99451.
- ATP [cytosol] + CoA [cytosol] + Oleic acid [extracellular space] → AMP [cytosol] + Pyrophosphate [cytosol] + Oleoyl-CoA [cytosol]. Uptake of Octadecenoate, encoded by SLC27A4. MetaNetX MNXR102175.
- Oleic acid [extracellular space] ⇌ Oleic acid [cytosol]. Fatty Acid Transport via Diffusion, encoded by SLC27A5. MetaNetX MNXR69581.
- Sodium [cytosol] + Tetracosanoic acid [cytosol] ⇌ Sodium [extracellular space] + Tetracosanoic acid [extracellular space]. Fatty Acid Electroneutral Transport, encoded by SLC27A5 or SLC27A2. MetaNetX MNXR99457.
- Tetracosanoic acid [extracellular space] ⇌ Tetracosanoic acid [cytosol]. Fatty Acid Transport via Diffusion, encoded by SLC27A2. MetaNetX MNXR101065.
- ATP [cytosol] + CoA [cytosol] + Tetracosanoic acid [extracellular space] → AMP [cytosol] + Pyrophosphate [cytosol] + Tetracosanoyl-CoA [cytosol]. Lignocerate Transport by FATP, encoded by SLC27A1 or SLC27A2.
- Sodium [cytosol] + Nervonic acid [cytosol] ⇌ Sodium [extracellular space] + Nervonic acid [extracellular space]. Fatty Acid Electroneutral Transport, encoded by SLC27A5 or SLC27A2. MetaNetX MNXR99458.
- H2O [cytosol] + ATP [cytosol] + Nervonic acid [extracellular space] → Hydrogen Ion [cytosol] + ADP [cytosol] + Phosphate [cytosol] + Nervonic acid [cytosol]. "Transport of 15-Tetracosenoate, Diffusion", encoded by SLC27A1 or SLC27A2 or SLC27A3 or SLC27A4 or SLC27A5 or SLC27A6.
- Phosphatidylglycerol [extracellular space] ⇌ Phosphatidylglycerol [cytosol]. Phosphatidylglycerol Transport, no gene assigned. MetaNetX MNXR102544.
- H2O [cytosol] + ATP [cytosol] + Phosphatidylglycerol [cytosol] → Hydrogen Ion [cytosol] + ADP [cytosol] + Phosphate [cytosol] + Phosphatidylglycerol [extracellular space]. Phosphatidylglycerol Transport by ABCa3, encoded by ABCA3.
- H2O [cytosol] + ATP [cytosol] + Sodium [extracellular space] + Pantothenic acid [extracellular space] → Hydrogen Ion [cytosol] + ADP [cytosol] + Phosphate [cytosol] + Sodium [cytosol] + Pantothenic acid [cytosol]. Pantothenate Sodium Symporter Ii, encoded by SLC5A6. MetaNetX MNXR103055.
- Sodium [extracellular space] + Pantothenic acid [extracellular space] ⇌ Sodium [cytosol] + Pantothenic acid [cytosol]. Active Transport, no gene assigned.
- Pantothenic acid [cytosol] → Pantothenic acid [extracellular space]. Release of Pantothenate, no gene assigned.
- H2O [cytosol] + ATP [cytosol] + 2 Sodium [extracellular space] + Pantothenic acid [extracellular space] → Hydrogen Ion [cytosol] + ADP [cytosol] + Phosphate [cytosol] + 2 Sodium [cytosol] + Pantothenic acid [cytosol]. Pantothenate Sodium Symporter Ii, encoded by SLC5A6.
- Riboflavin [extracellular space] ⇌ Riboflavin [cytosol]. Postulated Transport Reaction, no gene assigned. MetaNetX MNXR104033.
- H2O [cytosol] + ATP [cytosol] + Riboflavin [cytosol] → Hydrogen Ion [cytosol] + ADP [cytosol] + Phosphate [cytosol] + Riboflavin [extracellular space]. Secretion of Riboflavin, encoded by SLC52A2 or SLC52A1.
- H2O [cytosol] + ATP [cytosol] + Eicosenoic acid [cytosol] → Hydrogen Ion [cytosol] + ADP [cytosol] + Phosphate [cytosol] + Eicosenoic acid [extracellular space]. Transport of 11-Cis-Eicosenoate, no gene assigned.
- H2O [cytosol] + ATP [cytosol] + Eicosenoic acid [extracellular space] → Hydrogen Ion [cytosol] + ADP [cytosol] + Phosphate [cytosol] + Eicosenoic acid [cytosol]. "Transport of 11-Cis-Eicosenoate, Active", encoded by SLC27A1 or SLC27A2 or SLC27A3 or SLC27A4 or SLC27A5 or SLC27A6.
- H2O [cytosol] + ATP [cytosol] + 15(S)-Hydroxyeicosatrienoic acid [cytosol] → Hydrogen Ion [cytosol] + ADP [cytosol] + Phosphate [cytosol] + 15(S)-Hydroxyeicosatrienoic acid [extracellular space]. "Transport of 15-Hydroxy- (8Z, 11Z, 13E)-Eicosatrienoate, Active Transport", no gene assigned.